Organism: Caenorhabditis elegans
Category: Metabolic

Description:
A triglyceride (TG, triacylglycerol, TAG, or triacylglyceride) is an ester derived from glycerol and three fatty acids. Triglycerides are the main constituents of body fat in humans and other animals, as well as vegetable fat (Wikipedia). De novo biosynthesis of triglycerides is also known as the phosphatidic acid pathway. All membrane-localized enzymes are coloured dark green in the image. First, dihydroxyacetone phosphate (or glycerone phosphate) from glycolysis is used by the cytoplasmic enzyme glycerol-3-phosphate dehydrogenase [NAD(+)] to synthesize sn-glycerol 3-phosphate. Second, the mitochondrial outer membrane enzyme glycerol-3-phosphate acyltransferase esterifies an acyl-group to the sn-1 position of sn-glycerol 3-phosphate to form 1-acyl-sn-glycerol 3-phosphate (lysophosphatidic acid or LPA). The next three steps are localized to the endoplasmic reticulum membrane. The enzyme 1-acyl-sn-glycerol-3-phosphate acyltransferase converts LPA into phosphatidic acid (1,2-diacyl-sn-glycerol 3-phosphate) by esterifying an acyl-group to the sn-2 position of the glycerol backbone. Next, phosphatidate phosphatase catalyzes the conversion of phosphatidic acid into diacylglycerol. Last, the enzyme diacylglycerol O-acyltransferase synthesizes triacylglycerol from diacylglycerol and a fatty acyl-CoA.

Reactions:
1. NADH + Dihydroxyacetone phosphate + Hydrogen Ion => NAD + Glycerol 3-phosphate; catalysed by Glycerol-3-phosphate dehydrogenase [NAD(+)], cytoplasmic (gpdh-2)
2. gamma-Linolenoyl-CoA + Glycerol 3-phosphate => Coenzyme A + LPA(18:3(6Z,9Z,12Z)/0:0); catalysed by Probable glycerol-3-phosphate acyltransferase, mitochondrial (acl-6)
3. Transport: LPA(18:3(6Z,9Z,12Z)/0:0) [Mitochondrial Outer Membrane] => LPA(18:3(6Z,9Z,12Z)/0:0) [Endoplasmic Reticulum Membrane]
4. LPA(18:3(6Z,9Z,12Z)/0:0) + gamma-Linolenoyl-CoA => Coenzyme A + PA(18:3(6Z,9Z,12Z)/18:3(6Z,9Z,12Z)); catalysed by Putative 1-acyl-sn-glycerol-3-phosphate acyltransferase acl-1 (acl-1)
5. Water + PA(18:3(6Z,9Z,12Z)/18:3(6Z,9Z,12Z)) => DG(18:3(6Z,9Z,12Z)/18:3(6Z,9Z,12Z)/0:0) + Phosphate; catalysed by LiPIN (Mammalian lipodystrophy associated) homolog (lpin-1)
6. DG(18:3(6Z,9Z,12Z)/18:3(6Z,9Z,12Z)/0:0) + Eicosatetraenoyl-CoA => Coenzyme A + TG(18:3(6Z,9Z,12Z)/18:3(6Z,9Z,12Z)/20:4(8Z,11Z,14Z,17Z)); catalysed by O-acyltransferase (mboa-2)

Linked pathways:
Glycolysis via Dihydroxyacetone phosphate

Proteins:
Probable glycerol-3-phosphate dehydrogenase 2 (gpdh-2, P34517); O-acyltransferase (mboa-2, Q9NCE1); LiPIN (Mammalian lipodystrophy associated) homolog (lpin-1, Q9XXT5); Putative 1-acyl-sn-glycerol-3-phosphate acyltransferase acl-1 (acl-1, Q93841); Probable glycerol-3-phosphate acyltransferase, mitochondrial (acl-6, Q22949)

Metabolites:
Coenzyme A; DG(18:3(6Z,9Z,12Z)/18:3(6Z,9Z,12Z)/0:0); Dihydroxyacetone phosphate; Eicosatetraenoyl-CoA; Glycerol 3-phosphate; Hydrogen Ion; LPA(18:3(6Z,9Z,12Z)/0:0); NAD; NADH; PA(18:3(6Z,9Z,12Z)/18:3(6Z,9Z,12Z)); Phosphate; TG(18:3(6Z,9Z,12Z)/18:3(6Z,9Z,12Z)/20:4(8Z,11Z,14Z,17Z)); Water; gamma-Linolenoyl-CoA

Pathway: De Novo Triacylglycerol Biosynthesis TG(18:3(6Z,9Z,12Z)/18:3(6Z,9Z,12Z)/20:4(8Z,11Z,14Z,17Z)) (SMP0086290, PW087309)